TCA Cycle in Cytophaga hutchinsonii ATCC 33406
Subsystem of Cytophaga_hutchinsonii_ATCC_33406_SEED_model (yw595/SEED), a genome-scale metabolic model of Cytophaga hutchinsonii ATCC 33406. It holds 14 reactions and 16 genes.

- NAD + L-Malate <-> NADH + Oxaloacetate + H+ in the cytosol. (S)-malate:NAD+ oxidoreductase (EC 1.1.1.299, 1.1.1.37), encoded by peg.2886.
- H2O + Acetyl-CoA + Oxaloacetate -> CoA + H+ + Citrate in the cytosol. Citrate oxaloacetate-lyase ((pro-3S)-CH2COO- -> acetyl-CoA) (EC 2.3.3.3), encoded by peg.1219.
- Citrate <-> Isocitrate in the cytosol. citrate hydro-lyase (EC 4.2.1.3), encoded by peg.2134.
- NADP + Isocitrate <-> NADPH + H+ + Oxalosuccinate in the cytosol. Isocitrate:NADP+ oxidoreductase (decarboxylating) (EC 1.1.1.42), encoded by peg.1170.
- H+ + Oxalosuccinate -> CO2 + 2-Oxoglutarate in the cytosol. Oxalosuccinate:NADP+ oxidoreductase (decarboxylating) (EC 1.1.1.42), encoded by peg.1170.
- 2-Oxoglutarate + TPP + H+ -> CO2 + 3-Carboxy-1-hydroxypropyl-ThPP in the cytosol. 2-Oxoglutarate:Thiamin diphosphate 2-oxidoreductase(decarboxylating (EC 1.2.4.2), encoded by peg.3207.
- Lipoamide + 3-Carboxy-1-hydroxypropyl-ThPP <-> TPP + S-Succinyldihydrolipoamide in the cytosol. 3-Carboxy-1-hydroxypropyl-ThPP:lipoamde (EC 1.2.4.2), encoded by peg.3207.
- Succinyl-CoA + Dihydrolipoamide <-> CoA + S-Succinyldihydrolipoamide in the cytosol. succinyl-CoA:enzyme N6-(dihydrolipoyl)lysine S-succinyltransferase (EC 2.3.1.61), encoded by peg.3206.
- Isocitrate <-> H2O + cis-Aconitate in the cytosol. isocitrate hydro-lyase (EC 4.2.1.3), encoded by peg.2134.
- Citrate <-> H2O + cis-Aconitate in the cytosol. citrate hydro-lyase (EC 4.2.1.3), encoded by peg.2134.
- L-Malate <-> H2O + Fumarate in the cytosol. (S)-Malate hydro-lyase (EC 4.2.1.2), encoded by (peg.3491) or (peg.3134).
- FAD + Succinate <-> Fumarate + FADH2 in the cytosol. Succinate:(acceptor) oxidoreductase (EC 1.3.99.1), encoded by peg.2374 and peg.2375.
- ATP + CoA + Succinate <-> ADP + Phosphate + Succinyl-CoA in the cytosol. Succinate:CoA ligase (ADP-forming) (EC 6.2.1.5), encoded by (peg.1983 and peg.2308) or (peg.2150 and peg.2308).
- NAD + Dihydrolipoamide <-> NADH + H+ + Lipoamide in the cytosol. Dihydrolipoamide:NAD+ oxidoreductase (EC 1.8.1.4), encoded by (peg.1044) or (peg.3205) or (peg.3301).

Genes: peg.1170, peg.2134, peg.2886, peg.3491, peg.3134, peg.1219, peg.1983, peg.2308, peg.2150, peg.1044, peg.3205, peg.3301, peg.2374, peg.2375, peg.3206, peg.3207